A KEGG organism pathway
Organism: Anaplasma marginale St. Maries (Prokaryotes > Bacteria > Alphaproteobacteria > Anaplasma)
The steps and any description are KEGG's general ones. This genome's genes are matched to them by orthology.

Reactions:
  Propanoyl-CoA => (S)-Methylmalonyl-CoA. ATP + Propanoyl-CoA + HCO3- <=> ADP + Orthophosphate + (S)-Methylmalonyl-CoA (R01859, EC 6.4.1.3). Catalysed by propionyl-CoA carboxylase alpha subunit: pycA (AM824); propionyl-CoA carboxylase beta subunit: pccB (AM769).
  (Z)-But-2-ene-1,2,3-tricarboxylate <=> (2S,3R)-3-Hydroxybutane-1,2,3-tricarboxylate. (2S,3R)-3-Hydroxybutane-1,2,3-tricarboxylate <=> (Z)-But-2-ene-1,2,3-tricarboxylate + H2O (R04425, EC 4.2.1.99). Catalysed by aconitate hydratase A / 2-methylisocitrate dehydratase: acnA (AM1032).
  Enzyme N6-(dihydrolipoyl)lysine => Enzyme N6-(lipoyl)lysine. Enzyme N6-(dihydrolipoyl)lysine + NAD+ <=> Enzyme N6-(lipoyl)lysine + NADH + H+ (R07618, EC 1.8.1.4). Catalysed by dihydrolipoyl dehydrogenase: gor (AM215), lpdA (AM797).
  Malonyl-CoA => Acetyl-CoA. Malonyl-CoA <=> Acetyl-CoA + CO2 (R00233, EC 4.1.1.9). Catalysed by malonyl-CoA decarboxylase: mcd (AM425).
  Succinate <=> Succinyl-CoA. ATP + Succinate + CoA <=> ADP + Orthophosphate + Succinyl-CoA (R00405, EC 6.2.1.5). Catalysed by succinyl-CoA synthetase alpha subunit: sucD (AM230); succinyl-CoA synthetase beta subunit: sucC (AM231).

Name of this pathway: Propanoate metabolism - Anaplasma marginale St. Maries
KEGG pathway ama00640
Class: Metabolism > Carbohydrate metabolism
